One subsystem of SRR22360833_bin.19 (ParkinsonLab/Chicken_microbiome), a genome-scale metabolic model of an organism or community that the file does not name: 3 reactions and 1 gene.

reaction | equation | compartment | EC | gene rule | PMID
L-Leucine:2-oxoglutarate aminotransferase | 2-Oxoglutarate + L-Leucine ⇌ L-Glutamate + 4MOP | cytosol | 2.6.1.42 | k141_95553_2887_1844 | -
L-Valine:2-oxoglutarate aminotransferase | 2-Oxoglutarate + L-Valine ⇌ L-Glutamate + 3-Methyl-2-oxobutanoate | cytosol | 2.6.1.42 | k141_95553_2887_1844 | -
L-Isoleucine:2-oxoglutarate aminotransferase | 2-Oxoglutarate + L-Isoleucine ⇌ L-Glutamate + 3MOP | cytosol | 2.6.1.42 | k141_95553_2887_1844 | -

Subsystem: L-isoleucine biosynthesis III